KBase model GCF_000023905.1: Exchange and demand reactions
Organism: Leptotrichia buccalis C-1013-b
81 reactions.

Boundary reactions, extracellular space, leaves the system: CELB; Gly-Gln; Butyro-betaine; CO2; gly-pro-L; Gly-Tyr; Gly-Phe; Glycine; ARSENOBETAINE; Amylotriose; ala-L-asp-L; BET; Gly-Cys; ala-L-glu-L; Gly-Leu; D-Methionine; Salicin; Ferrichrome; Sorbitol; Dulcose; L-Isoleucine; D-Mannose; Hg2+; gly-glu-L; D-Mannitol; Sucrose; met-L-ala-L; L-Lactate; Maltose; gly-asn-L; HYXN; L-methionine R-oxide; Ala-His; Ursin; Gly-Met; Aminoethanol; L-Leucine; Cys-Gly; Maltohexaose; Formate; ala-L-Thr-L; H2S2O3; crotonobetaine; BIOT; Ala-Gln; L-Glutamine; Cd2+; L-Valine; LACT; L-alanylglycine; Ala-Leu; chromate; L-Methionine S-oxide; L-Glutamate; GLUM; gly-asp-L; TRHL; Pb; N-Acetyl-D-glucosamine; L-Methionine; L-Proline; D-Fructose.
Boundary reactions, extracellular space, both ways: Co2+; Zn2+; Mg; Cl-; Mn2+; fe3; D-Glucose; NH3; Na+; Phosphate; Ca2+; K+; O2; H+; H2O; Cu2+; Sulfate.
Boundary reactions, cytosol, leaves the system: glycogen(n-1); Biomass.